# Peptidoglycan biosynthesis - Salmonella enterica subsp. enterica serovar Heidelberg CFSAN002069
KEGG pathway senh00550
Organism: Salmonella enterica subsp. enterica serovar Heidelberg CFSAN002069 (Prokaryotes > Bacteria > Enterobacteria > Salmonella)
Projected from a reference pathway through KEGG orthologs, so not all of it need apply to this organism.
Only part of this genome's gene assignments is listed here.
Class: Metabolism > Glycan biosynthesis and metabolism

## Reactions
UDP-N-acetyl-alpha-D-glucosamine => UDP-N-acetyl-3-(1-carboxyvinyl)-D-glucosamine. Phosphoenolpyruvate + UDP-N-acetyl-alpha-D-glucosamine <=> UDP-N-acetyl-3-(1-carboxyvinyl)-D-glucosamine + Orthophosphate (R00660, EC 2.5.1.7). Catalysed by UDP-N-acetylglucosamine 1-carboxyvinyltransferase: CFSAN002069_15635.
UDP-N-acetyl-3-(1-carboxyvinyl)-D-glucosamine => UDP-N-acetylmuramate. UDP-N-acetylmuramate + NAD+ <=> UDP-N-acetyl-3-(1-carboxyvinyl)-D-glucosamine + NADH + H+ (R03191, EC 1.3.1.98). Catalysed by UDP-N-acetylmuramate dehydrogenase: CFSAN002069_11410.
UDP-N-acetylmuramate => UDP-N-acetylmuramoyl-L-alanine. ATP + UDP-N-acetylmuramate + L-Alanine <=> ADP + Orthophosphate + UDP-N-acetylmuramoyl-L-alanine (R03193, EC 6.3.2.8). Catalysed by UDP-N-acetylmuramate--alanine ligase: murC (CFSAN002069_08580).
UDP-N-acetylmuramoyl-L-alanine => UDP-N-acetylmuramoyl-L-alanyl-D-glutamate. ATP + UDP-N-acetylmuramoyl-L-alanine + D-Glutamate <=> ADP + Orthophosphate + UDP-N-acetylmuramoyl-L-alanyl-D-glutamate (R02783, EC 6.3.2.9). Catalysed by UDP-N-acetylmuramoylalanine--D-glutamate ligase: murD (CFSAN002069_08595).
UDP-N-acetylmuramoyl-L-alanyl-gamma-D-glutamyl-L-lysine + D-Alanyl-D-alanine => UDPMurNAc(oyl-L-Ala-D-gamma-Glu-L-Lys-D-Ala-D-Ala). ATP + UDP-N-acetylmuramoyl-L-alanyl-gamma-D-glutamyl-L-lysine + D-Alanyl-D-alanine <=> ADP + Orthophosphate + UDPMurNAc(oyl-L-Ala-D-gamma-Glu-L-Lys-D-Ala-D-Ala) (R04573, EC 6.3.2.10). Catalysed by UDP-N-acetylmuramoyl-tripeptide--D-alanyl-D-alanine ligase: murF (CFSAN002069_08605).
UDPMurNAc(oyl-L-Ala-D-gamma-Glu-L-Lys-D-Ala-D-Ala) + di-trans,poly-cis-Undecaprenyl phosphate => MurAc(oyl-L-Ala-D-gamma-Glu-L-Lys-D-Ala-D-Ala)-diphospho-undecaprenol. UDPMurNAc(oyl-L-Ala-D-gamma-Glu-L-Lys-D-Ala-D-Ala) + di-trans,poly-cis-Undecaprenyl phosphate <=> UMP + MurAc(oyl-L-Ala-D-gamma-Glu-L-Lys-D-Ala-D-Ala)-diphospho-undecaprenol (R05629, EC 2.7.8.13). Catalysed by phospho-N-acetylmuramoyl-pentapeptide-transferase: mraY (CFSAN002069_08600).
MurAc(oyl-L-Ala-D-gamma-Glu-L-Lys-D-Ala-D-Ala)-diphospho-undecaprenol => Undecaprenyl-diphospho-N-acetylmuramoyl-(N-acetylglucosamine)-L-alanyl-gamma-D-glutamyl-L-lysyl-D-alanyl-D-alanine. MurAc(oyl-L-Ala-D-gamma-Glu-L-Lys-D-Ala-D-Ala)-diphospho-undecaprenol + UDP-N-acetyl-alpha-D-glucosamine <=> Undecaprenyl-diphospho-N-acetylmuramoyl-(N-acetylglucosamine)-L-alanyl-gamma-D-glutamyl-L-lysyl-D-alanyl-D-alanine + UDP (R05662, EC 2.4.1.227). Catalysed by UDP-N-acetylglucosamine--N-acetylmuramyl-(pentapeptide) pyrophosphoryl-undecaprenol N-acetylglucosamine transferase: murG (CFSAN002069_08585).
UDP-N-acetylmuramoyl-L-alanyl-D-glutamate => UDP-N-acetylmuramoyl-L-alanyl-gamma-D-glutamyl-meso-2,6-diaminopimelate. ATP + UDP-N-acetylmuramoyl-L-alanyl-D-glutamate + meso-2,6-Diaminoheptanedioate <=> ADP + Orthophosphate + UDP-N-acetylmuramoyl-L-alanyl-gamma-D-glutamyl-meso-2,6-diaminopimelate (R02788, EC 6.3.2.13). Catalysed by UDP-N-acetylmuramoyl-L-alanyl-D-glutamate--2,6-diaminopimelate ligase: murE (CFSAN002069_08610).
UDP-N-acetylmuramoyl-L-alanyl-gamma-D-glutamyl-meso-2,6-diaminopimelate + D-Alanyl-D-alanine => UDP-N-acetylmuramoyl-L-alanyl-D-glutamyl-6-carboxy-L-lysyl-D-alanyl-D-alanine. ATP + UDP-N-acetylmuramoyl-L-alanyl-gamma-D-glutamyl-meso-2,6-diaminopimelate + D-Alanyl-D-alanine <=> ADP + Orthophosphate + UDP-N-acetylmuramoyl-L-alanyl-D-glutamyl-6-carboxy-L-lysyl-D-alanyl-D-alanine (R04617, EC 6.3.2.10). Catalysed by UDP-N-acetylmuramoyl-tripeptide--D-alanyl-D-alanine ligase: murF.
UDP-N-acetylmuramoyl-L-alanyl-D-glutamyl-6-carboxy-L-lysyl-D-alanyl-D-alanine + di-trans,poly-cis-Undecaprenyl phosphate => Undecaprenyl-diphospho-N-acetylmuramoyl-L-alanyl-D-glutamyl-meso-2,6-diaminopimeloyl-D-alanyl-D-alanine. UDP-N-acetylmuramoyl-L-alanyl-D-glutamyl-6-carboxy-L-lysyl-D-alanyl-D-alanine + di-trans,poly-cis-Undecaprenyl phosphate <=> UMP + Undecaprenyl-diphospho-N-acetylmuramoyl-L-alanyl-D-glutamyl-meso-2,6-diaminopimeloyl-D-alanyl-D-alanine (R05630, EC 2.7.8.13). Catalysed by phospho-N-acetylmuramoyl-pentapeptide-transferase: mraY.
Undecaprenyl-diphospho-N-acetylmuramoyl-L-alanyl-D-glutamyl-meso-2,6-diaminopimeloyl-D-alanyl-D-alanine => Undecaprenyl-diphospho-N-acetylmuramoyl-(N-acetylglucosamine)-L-alanyl-D-glutamyl-meso-2,6-diaminopimeloyl-D-alanyl-D-alanine. Undecaprenyl-diphospho-N-acetylmuramoyl-L-alanyl-D-glutamyl-meso-2,6-diaminopimeloyl-D-alanyl-D-alanine + UDP-N-acetyl-alpha-D-glucosamine <=> Undecaprenyl-diphospho-N-acetylmuramoyl-(N-acetylglucosamine)-L-alanyl-D-glutamyl-meso-2,6-diaminopimeloyl-D-alanyl-D-alanine + UDP (R05032, EC 2.4.1.227). Catalysed by UDP-N-acetylglucosamine--N-acetylmuramyl-(pentapeptide) pyrophosphoryl-undecaprenol N-acetylglucosamine transferase: murG.
UDP-N-acetyl-3-(1-carboxyvinyl)-D-glucosamine => UDP-N-acetylmuramate. UDP-N-acetylmuramate + NADP+ <=> UDP-N-acetyl-3-(1-carboxyvinyl)-D-glucosamine + NADPH + H+ (R03192, EC 1.3.1.98). Catalysed by UDP-N-acetylmuramate dehydrogenase: CFSAN002069_11410.
D-Alanine <=> D-Alanyl-D-alanine. ATP + 2 D-Alanine <=> ADP + Orthophosphate + D-Alanyl-D-alanine (R01150, EC 6.3.2.4). Catalysed by D-alanine-D-alanine ligase: CFSAN002069_06940, ddl (CFSAN002069_08575).
trans,trans-Farnesyl diphosphate => di-trans,poly-cis-Undecaprenyl diphosphate. trans,trans-Farnesyl diphosphate + 8 Isopentenyl diphosphate <=> di-trans,poly-cis-Undecaprenyl diphosphate + 8 Diphosphate (R06447, EC 2.5.1.31). Catalysed by undecaprenyl diphosphate synthase: CFSAN002069_08040.
di-trans,poly-cis-Undecaprenyl diphosphate => di-trans,poly-cis-Undecaprenyl phosphate. di-trans,poly-cis-Undecaprenyl diphosphate + H2O <=> di-trans,poly-cis-Undecaprenyl phosphate + Orthophosphate (R05627, EC 3.6.1.27). Catalysed by undecaprenyl-diphosphatase: CFSAN002069_16115; undecaprenyl-diphosphatase: CFSAN002069_04525.

## Other genes on the map
CFSAN002069_08615: cell division protein FtsI [K03587; EC 3.4.16.4]
CFSAN002069_22660: cell division protein FtsI [K03587; EC 3.4.16.4]
CFSAN002069_08590: cell division protein FtsW [K03588; EC 2.4.99.28]
mtgA (CFSAN002069_15540): monofunctional biosynthetic peptidoglycan transglycosylase [K03814; EC 2.4.99.28]
mrcB (CFSAN002069_08195): bifunctional glycosyl transferase/transpeptidase [K05365; EC 2.4.99.28, 3.4.16.4]
mrcA (CFSAN002069_14710): penicillin-binding protein 1a [K05366; EC 2.4.99.28, 3.4.16.4]
CFSAN002069_19110: penicillin-binding protein 1C [K05367; EC 2.4.99.28]
CFSAN002069_05645: penicillin-binding protein 2 [K05515; EC 3.4.16.4]
CFSAN002069_22275: penicillin-binding protein 2 [K05515; EC 3.4.16.4]
CFSAN002069_05650: cell wall shape-determining protein [K05837; EC 2.4.99.28]
CFSAN002069_04535: D-alanyl-D-alanine carboxypeptidase [K07258; EC 3.4.16.4]
CFSAN002069_05660: D-alanyl-D-alanine carboxypeptidase [K07258; EC 3.4.16.4]
CFSAN002069_21510: D-alanyl-D-alanine carboxypeptidase [K07258; EC 3.4.16.4]
CFSAN002069_15670: D-alanyl-D-alanine carboxypeptidase [K07259; EC 3.4.16.4, 3.4.21.-]
CFSAN002069_19375: esterase [K21469; EC 3.4.16.4]
